A KEGG organism pathway
Organism: Arthrobacter sp. ATA002 (Prokaryotes > Bacteria > Actinomycetota > Arthrobacter)
Genes are placed on KEGG's reference pathway by orthology. The organism may not use every step.
Only part of this genome's gene assignments is listed here.

Reactions:
* Propanoyl-CoA <=> Propenoyl-CoA. Propanoyl-CoA + Oxygen <=> Propenoyl-CoA + Hydrogen peroxide (R12356, EC 1.3.3.6). Catalysed by acyl-CoA oxidase: OL239_09790.
* 2-Methylcitrate => (Z)-But-2-ene-1,2,3-tricarboxylate. 2-Methylcitrate <=> (Z)-But-2-ene-1,2,3-tricarboxylate + H2O (R04424, EC 4.2.1.79). Catalysed by 2-methylcitrate dehydratase: OL239_13580.
* (2S,3R)-3-Hydroxybutane-1,2,3-tricarboxylate <=> Succinate. (2S,3R)-3-Hydroxybutane-1,2,3-tricarboxylate <=> Pyruvate + Succinate (R00409, EC 4.1.3.30). Catalysed by isocitrate/methylisocitrate lyase: aceA (OL239_18830); methylisocitrate lyase: prpB (OL239_13585).
* Propanoyl-CoA <=> Propionyladenylate. Propionyladenylate + CoA <=> AMP + Propanoyl-CoA (R00926, EC 6.2.1.1). Catalysed by acetyl-CoA synthetase: acs (OL239_00160), acs (OL239_03415).
* Propionyladenylate <=> Propanoate. ATP + Propanoate <=> Diphosphate + Propionyladenylate (R01354, EC 6.2.1.1). Catalysed by acetyl-CoA synthetase: acs.
* Propanoyl phosphate <=> Propanoyl-CoA. Propanoyl-CoA + Orthophosphate <=> Propanoyl phosphate + CoA (R00921, EC 2.3.1.8). Catalysed by phosphate acetyltransferase: pta (OL239_00385).
* Thiamin diphosphate + 2-Oxobutanoate => 2-(alpha-Hydroxypropyl)thiamine diphosphate. 2-Oxobutanoate + Thiamin diphosphate <=> 2-(alpha-Hydroxypropyl)thiamine diphosphate + CO2 (R10996, EC 1.2.4.4). Catalysed by 2-oxoisovalerate dehydrogenase E1 component subunit alpha: pdhA (OL239_03950).
* 2-(alpha-Hydroxypropyl)thiamine diphosphate + Enzyme N6-(lipoyl)lysine <=> Enzyme N6-(S-propyldihydrolipoyl)lysine + Thiamin diphosphate (R10997, EC 1.2.4.4). Catalysed by 2-oxoisovalerate dehydrogenase E1 component subunit alpha: pdhA.
* Enzyme N6-(dihydrolipoyl)lysine => Enzyme N6-(lipoyl)lysine. Enzyme N6-(dihydrolipoyl)lysine + NAD+ <=> Enzyme N6-(lipoyl)lysine + NADH + H+ (R07618, EC 1.8.1.4). Catalysed by dihydrolipoyl dehydrogenase: lpdA (OL239_13010).
* beta-Alanine <=> 3-Oxopropanoate. beta-Alanine + 2-Oxoglutarate <=> 3-Oxopropanoate + L-Glutamate (R00908, EC 2.6.1.19). Catalysed by 4-aminobutyrate aminotransferase / (S)-3-amino-2-methylpropionate transaminase / 5-aminovalerate transaminase: gabT (OL239_04225).
* Succinate <=> Succinyl-CoA. ATP + Succinate + CoA <=> ADP + Orthophosphate + Succinyl-CoA (R00405, EC 6.2.1.5). Catalysed by succinyl-CoA synthetase alpha subunit: sucD (OL239_17615); succinyl-CoA synthetase beta subunit: sucC (OL239_17620).

This pathway is Propanoate metabolism - Arthrobacter sp. ATA002.
KEGG pathway arta00640
Class: Metabolism > Carbohydrate metabolism
